# Metabolic pathways - Sphingomonas sp. AAP5 (part 6 of 8)
KEGG pathway saap01100
Organism: Sphingomonas sp. AAP5 (Prokaryotes > Bacteria > Alphaproteobacteria > Sphingomonas)
The steps and any description are KEGG's general ones. This genome's genes are matched to them by orthology.

Further reactions
(3R)-3-Hydroxyoctadecanoyl-[acyl-carrier protein] <=> (2E)-Octadecenoyl-[acp]. (3R)-3-Hydroxyoctadecanoyl-[acyl-carrier protein] <=> (2E)-Octadecenoyl-[acp] + H2O (R07764, EC 2.3.1.-, 4.2.1.-). Catalysed by 3-hydroxyacyl-[acyl-carrier-protein] dehydratase: fabZ.
(2E)-Octadecenoyl-[acp] <=> Octadecanoyl-[acyl-carrier protein]. (2E)-Octadecenoyl-[acp] + NADH + H+ <=> Octadecanoyl-[acyl-carrier protein] + NAD+ (R07765, EC 1.3.1.9). Catalysed by enoyl-[acyl-carrier protein] reductase I: fabI; enoyl-[acyl-carrier protein] reductase II: E2E30_16965.
Retinol <=> Retinal. Retinol + NAD+ <=> Retinal + NADH + H+ (R02124, EC 1.1.1.1). Catalysed by S-(hydroxymethyl)glutathione dehydrogenase / alcohol dehydrogenase: E2E30_06390, E2E30_10050, E2E30_19000, E2E30_19360; alcohol dehydrogenase, propanol-preferring: adhP (E2E30_06340).
Links beta-Carotene and Zeaxanthin. beta-Carotene + 4 Reduced ferredoxin + 2 H+ + 2 Oxygen <=> Zeaxanthin + 4 Oxidized ferredoxin + 2 H2O (R09747, EC 1.14.15.24). Catalysed by beta-carotene 3-hydroxylase: E2E30_15145.
CoA <=> Acyl-carrier protein. CoA + Apo-[acyl-carrier protein] <=> Adenosine 3',5'-bisphosphate + Acyl-carrier protein (R01625, EC 2.7.8.7). Catalysed by holo-[acyl-carrier protein] synthase: E2E30_16575.
Pantetheine 4'-phosphate <=> Dephospho-CoA. Dephospho-CoA + H2O <=> Pantetheine 4'-phosphate + AMP (R03036, EC 3.6.1.9). Catalysed by nucleoside triphosphate diphosphatase: mazG (E2E30_06170).
Acetoacetyl-CoA <=> Acetoacetate. Succinyl-CoA + Acetoacetate <=> Succinate + Acetoacetyl-CoA (R00410, EC 2.8.3.5). Catalysed by 3-oxoacid CoA-transferase subunit A: E2E30_04835, E2E30_07505, E2E30_19910; 3-oxoacid CoA-transferase subunit B: E2E30_04840, E2E30_07515, E2E30_19905.
Acetoacetyl-CoA <=> (S)-3-Hydroxybutanoyl-CoA. (S)-3-Hydroxybutanoyl-CoA + NADP+ <=> Acetoacetyl-CoA + NADPH + H+ (R01976, EC 1.1.1.157). Catalysed by 3-hydroxybutyryl-CoA dehydrogenase: E2E30_17325.
(R)-3-Hydroxybutanoyl-CoA <=> Poly-beta-hydroxybutyrate. n (R)-3-Hydroxybutanoyl-CoA <=> Poly-beta-hydroxybutyrate + n CoA (R04254, EC 2.3.1.304). Catalysed by poly[(R)-3-hydroxyalkanoate] polymerase subunit PhaC: E2E30_00820, phaC (E2E30_16830).
Poly-beta-hydroxybutyrate <=> (R)-3-((R)-3-Hydroxybutanoyloxy)butanoate. Poly-beta-hydroxybutyrate + H2O <=> Poly[(R)-3-hydroxybutanoate]x + (R)-3-((R)-3-Hydroxybutanoyloxy)butanoate (R05118, EC 3.1.1.75). Catalysed by poly(3-hydroxybutyrate) depolymerase: phaZ (E2E30_02655).
Propanoyl-CoA <=> 2-Methylacetoacetyl-CoA. Propanoyl-CoA + Acetyl-CoA <=> CoA + 2-Methylacetoacetyl-CoA (R00927, EC 2.3.1.16). Catalysed by acetyl-CoA acyltransferase: E2E30_02665, E2E30_12045, E2E30_17975.
Propanoyl-CoA <=> Enzyme N6-(S-propyldihydrolipoyl)lysine. Propanoyl-CoA + Enzyme N6-(dihydrolipoyl)lysine <=> CoA + Enzyme N6-(S-propyldihydrolipoyl)lysine (R10998, EC 2.3.1.168). Catalysed by 2-oxoisovalerate dehydrogenase E2 component (dihydrolipoyl transacylase): E2E30_17965.
2,5-Dichloro-4-oxohex-2-enedioate <=> 2,5-Dichloro-carboxymethylenebut-2-en-4-olide. 2,5-Dichloro-carboxymethylenebut-2-en-4-olide + H2O <=> 2,5-Dichloro-4-oxohex-2-enedioate (R06835, EC 3.1.1.45). Catalysed by carboxymethylenebutenolidase: E2E30_00870, E2E30_12315.
L-Glutamate <=> L-Glutamine. L-Glutamine + H2O <=> L-Glutamate + Ammonia (R00256, EC 3.5.1.2, 6.3.5.5). Catalysed by carbamoyl-phosphate synthase large subunit: carB; carbamoyl-phosphate synthase small subunit: carA; phosphoribosylformylglycinamidine synthase subunit PurQ / glutaminase: purQ.
L-Glutamate <=> D-Glutamate (R00260, EC 5.1.1.3). Catalysed by glutamate racemase: E2E30_15935.
2-Oxoglutarate <=> L-Glutamate. 2 L-Glutamate + NADP+ <=> L-Glutamine + 2-Oxoglutarate + NADPH + H+ (R00114, EC 1.4.1.13). Catalysed by glutamate synthase (NADPH) large chain: gltB; glutamate synthase (NADPH) small chain: E2E30_13845.
L-Glutamate <=> (S)-1-Pyrroline-5-carboxylate. (S)-1-Pyrroline-5-carboxylate + NAD+ + 2 H2O <=> L-Glutamate + NADH + H+ (R00707, EC 1.2.1.88). Catalysed by RHH-type transcriptional regulator, proline utilization regulon repressor / proline dehydrogenase / delta 1-pyrroline-5-carboxylate dehydrogenase: putA.
2-Oxoglutarate <=> L-Glutamate. L-Glutamate + NAD+ + H2O <=> 2-Oxoglutarate + Ammonia + NADH + H+ (R00243, EC 1.4.1.2). Catalysed by glutamate dehydrogenase: E2E30_00400.
(4R)-4-Hydroxy-2-oxoglutarate <=> L-erythro-4-Hydroxyglutamate. L-erythro-4-Hydroxyglutamate + 2-Oxoglutarate <=> (4R)-4-Hydroxy-2-oxoglutarate + L-Glutamate (R05052, EC 2.6.1.1). Catalysed by aspartate aminotransferase: E2E30_15755.
L-erythro-4-Hydroxyglutamate <=> L-1-Pyrroline-3-hydroxy-5-carboxylate. L-1-Pyrroline-3-hydroxy-5-carboxylate + NAD+ + 2 H2O <=> L-erythro-4-Hydroxyglutamate + NADH + H+ (R04444, EC 1.2.1.88). Catalysed by RHH-type transcriptional regulator, proline utilization regulon repressor / proline dehydrogenase / delta 1-pyrroline-5-carboxylate dehydrogenase: putA.
L-erythro-4-Hydroxyglutamate <=> L-1-Pyrroline-3-hydroxy-5-carboxylate. L-1-Pyrroline-3-hydroxy-5-carboxylate + NADP+ + 2 H2O <=> L-erythro-4-Hydroxyglutamate + NADPH + H+ (R04445, EC 1.2.1.88). Catalysed by RHH-type transcriptional regulator, proline utilization regulon repressor / proline dehydrogenase / delta 1-pyrroline-5-carboxylate dehydrogenase: putA.
L-erythro-4-Hydroxyglutamate <=> L-4-Hydroxyglutamate semialdehyde. L-erythro-4-Hydroxyglutamate + NADH + H+ <=> L-4-Hydroxyglutamate semialdehyde + NAD+ + H2O (R05051, EC 1.2.1.88). Catalysed by RHH-type transcriptional regulator, proline utilization regulon repressor / proline dehydrogenase / delta 1-pyrroline-5-carboxylate dehydrogenase: putA.
Glycine <=> L-Threonine. L-Threonine <=> Glycine + Acetaldehyde (R00751, EC 4.1.2.48). Catalysed by threonine aldolase: E2E30_15780.
Acetate <=> Acetyl adenylate. ATP + Acetate <=> Diphosphate + Acetyl adenylate (R00316, EC 6.2.1.1). Catalysed by acetyl-CoA synthetase: acs.
Acetyl adenylate <=> Acetyl-CoA. Acetyl adenylate + CoA <=> AMP + Acetyl-CoA (R00236, EC 6.2.1.1). Catalysed by acetyl-CoA synthetase: acs.
Acetaldehyde <=> Acetate. Acetaldehyde + NAD+ + H2O <=> Acetate + NADH + H+ (R00710, EC 1.2.1.3). Catalysed by aldehyde dehydrogenase (NAD+): E2E30_02755, E2E30_04370.
Acetaldehyde <=> Acetate. Acetaldehyde + NADP+ + H2O <=> Acetate + NADPH + H+ (R00711, EC 1.2.1.-). Catalysed by aldehyde dehydrogenase: E2E30_04430.
alpha-D-Ribose 1,2-cyclic phosphate 5-phosphate <=> D-Ribose 1,5-bisphosphate. alpha-D-Ribose 1,2-cyclic phosphate 5-phosphate + H2O <=> D-Ribose 1,5-bisphosphate (R10205, EC 3.1.4.55). Catalysed by phosphoribosyl 1,2-cyclic phosphate phosphodiesterase: E2E30_06185.
Acetyl phosphate <=> Acetate. Acetyl phosphate + H2O <=> Acetate + Orthophosphate (R00317, EC 3.6.1.7). Catalysed by acylphosphatase: E2E30_07125.
Pyruvate <=> Acetyl-CoA. Pyruvate + CoA + NAD+ <=> Acetyl-CoA + CO2 + NADH + H+ (R00209, EC 1.2.1.104). Catalysed by pyruvate dehydrogenase E1 component subunit alpha: pdhA (E2E30_08730); pyruvate dehydrogenase E1 component subunit beta: E2E30_08725; pyruvate dehydrogenase E1 component: E2E30_02290; dihydrolipoyl dehydrogenase: lpdA; pyruvate dehydrogenase E2 component (dihydrolipoyllysine-residue acetyltransferase): E2E30_06465.
Pyruvate <=> L-Cysteine. L-Cysteine + H2O <=> Hydrogen sulfide + Pyruvate + Ammonia (R00782, EC 4.4.1.13). Catalysed by cysteine-S-conjugate beta-lyase: metC.
L-Cystine <=> Thiocysteine. L-Cystine + H2O <=> Pyruvate + Ammonia + Thiocysteine (R02408, EC 4.4.1.13). Catalysed by cysteine-S-conjugate beta-lyase: metC.
L-Cysteate <=> 3-Sulfopyruvate. L-Cysteate + 2-Oxoglutarate <=> 3-Sulfopyruvate + L-Glutamate (R02433, EC 2.6.1.1). Catalysed by aspartate aminotransferase: E2E30_15755.
D-Alanine <=> D-Alanyl-D-alanine. ATP + 2 D-Alanine <=> ADP + Orthophosphate + D-Alanyl-D-alanine (R01150, EC 6.3.2.4). Catalysed by D-alanine-D-alanine ligase: E2E30_11720.
Pyruvate <=> Mercaptopyruvate. Mercaptopyruvate + Thioredoxin <=> Hydrogen sulfide + Pyruvate + Thioredoxin disulfide (R03105, EC 2.8.1.2). Catalysed by thiosulfate/3-mercaptopyruvate sulfurtransferase: sseA (E2E30_01565).
3-Sulfinylpyruvate <=> 3-Sulfino-L-alanine. 3-Sulfino-L-alanine + 2-Oxoglutarate <=> 3-Sulfinylpyruvate + L-Glutamate (R02619, EC 2.6.1.1). Catalysed by aspartate aminotransferase: E2E30_15755.
L-Cysteine + [Enzyme]-cysteine <=> [Enzyme]-S-sulfanylcysteine. [Enzyme]-cysteine + L-Cysteine <=> [Enzyme]-S-sulfanylcysteine + L-Alanine (R07460, EC 2.8.1.7). Catalysed by cysteine desulfurase: E2E30_01940, E2E30_01945.
Mercaptopyruvate <=> L-Cysteine. L-Cysteine + 2-Oxoglutarate <=> Mercaptopyruvate + Glutamate (R00896, EC 2.6.1.1). Catalysed by aspartate aminotransferase: E2E30_15755.
Phosphoenolpyruvate <=> Pyruvate. Nucleoside triphosphate + Pyruvate <=> NDP + Phosphoenolpyruvate (R02320, EC 2.7.1.40). Catalysed by pyruvate kinase: pyk.
Oxaloacetate <=> L-Aspartate. L-Aspartate + H2O + Oxygen <=> Oxaloacetate + Ammonia + Hydrogen peroxide (R00357, EC 1.4.3.16). Catalysed by L-aspartate oxidase: nadB.
Glyoxylate <=> Glycolate. Glycolate + NAD+ <=> Glyoxylate + NADH + H+ (R00717, EC 1.1.1.26). Catalysed by glyoxylate reductase: E2E30_07950.
2-Oxoglutarate <=> Succinyl-CoA. 2-Oxoglutarate + CoA + NAD+ <=> Succinyl-CoA + CO2 + NADH + H+ (R08549, EC 1.2.1.105). Catalysed by 2-oxoglutarate dehydrogenase E1 component: E2E30_01205; dihydrolipoyl dehydrogenase: lpdA; 2-oxoglutarate dehydrogenase E2 component (dihydrolipoamide succinyltransferase): odhB.
D-Glutamate <=> D-Glutamine. D-Glutamine + H2O <=> D-Glutamate + Ammonia (R01579, EC 3.5.1.2). Catalysed by phosphoribosylformylglycinamidine synthase subunit PurQ / glutaminase: purQ.
2-Methylpropanoyl-CoA <=> 2-Methylprop-2-enoyl-CoA. 2-Methylpropanoyl-CoA + Acceptor <=> 2-Methylprop-2-enoyl-CoA + Reduced acceptor (R02661, EC 1.3.8.7). Catalysed by acyl-CoA dehydrogenase: E2E30_02510, E2E30_10020, E2E30_10055.
2-Methylprop-2-enoyl-CoA <=> (S)-3-Hydroxyisobutyryl-CoA. 2-Methylprop-2-enoyl-CoA + H2O <=> (S)-3-Hydroxyisobutyryl-CoA (R04224, EC 4.2.1.17). Catalysed by enoyl-CoA hydratase: E2E30_02465, E2E30_13020.
(S)-3-Hydroxyisobutyrate <=> (S)-Methylmalonate semialdehyde. (S)-3-Hydroxyisobutyrate + NAD+ <=> (S)-Methylmalonate semialdehyde + NADH + H+ (R05066, EC 1.1.1.31). Catalysed by 3-hydroxyisobutyrate dehydrogenase: mmsB (E2E30_02470), mmsB (E2E30_13015).
(S)-Methylmalonate semialdehyde <=> Propanoyl-CoA. (S)-Methylmalonate semialdehyde + CoA + NAD+ <=> Propanoyl-CoA + CO2 + NADH + H+ (R00935, EC 1.2.1.27). Catalysed by malonate-semialdehyde dehydrogenase (acetylating) / methylmalonate-semialdehyde dehydrogenase: E2E30_02440, E2E30_13035.
(S)-Methylmalonate semialdehyde <=> Methylmalonate. (S)-Methylmalonate semialdehyde + NAD+ + H2O <=> Methylmalonate + NADH + H+ (R03869, EC 1.2.1.3). Catalysed by aldehyde dehydrogenase (NAD+): E2E30_02755, E2E30_04370.
2-Methylpropanoyl-CoA <=> [Dihydrolipoyllysine-residue (2-methylpropanoyl)transferase] S-(2-methylpropanoyl)dihydrolipoyllysine. 2-Methylpropanoyl-CoA + Enzyme N6-(dihydrolipoyl)lysine <=> CoA + [Dihydrolipoyllysine-residue (2-methylpropanoyl)transferase] S-(2-methylpropanoyl)dihydrolipoyllysine (R02662, EC 2.3.1.168). Catalysed by 2-oxoisovalerate dehydrogenase E2 component (dihydrolipoyl transacylase): E2E30_17965.
Phenylpyruvate <=> 2-Hydroxyphenylacetate. Phenylpyruvate + Oxygen <=> 2-Hydroxyphenylacetate + CO2 (R01372, EC 1.13.11.27). Catalysed by 4-hydroxyphenylpyruvate dioxygenase: hppD.
2-Phenylacetamide <=> Phenylacetic acid. 2-Phenylacetamide + H2O <=> Phenylacetic acid + Ammonia (R02540, EC 3.5.1.4). Catalysed by amidase: E2E30_01770, E2E30_10015.
L-Phenylalanine <=> 2-Phenylacetamide. L-Phenylalanine + Oxygen <=> 2-Phenylacetamide + CO2 (R00698, EC 1.11.1.21). Catalysed by catalase-peroxidase: katG (E2E30_01860), katG (E2E30_13135).
L-Phenylalanine <=> L-Tyrosine. Tetrahydrobiopterin + L-Phenylalanine + Oxygen <=> Dihydrobiopterin + L-Tyrosine + H2O (R01795, EC 1.14.16.1). Catalysed by phenylalanine-4-hydroxylase: E2E30_01110.
Mandelonitrile <=> Prunasin. Prunasin + H2O <=> Mandelonitrile + D-Glucose (R02558, EC 3.2.1.21). Catalysed by beta-glucosidase: E2E30_05220, E2E30_05415, bglX (E2E30_08540), E2E30_09715, E2E30_10235, E2E30_12810, E2E30_12830, E2E30_16795; beta-glucosidase: E2E30_17810, E2E30_17820.
Prunasin <=> Amygdalin. Prunasin + D-Glucose <=> Amygdalin + H2O (R02985, EC 3.2.1.21). Catalysed by beta-glucosidase: E2E30_05220, E2E30_05415, bglX, E2E30_09715, E2E30_10235, E2E30_12810, E2E30_12830, E2E30_16795; beta-glucosidase: E2E30_17810, E2E30_17820.
Quercetin <=> Isoquercitrin. Isoquercitrin + H2O <=> Quercetin + beta-D-Glucose (R13065, EC 3.2.1.21). Catalysed by beta-glucosidase: E2E30_05220, E2E30_05415, bglX, E2E30_09715, E2E30_10235, E2E30_12810, E2E30_12830, E2E30_16795; beta-glucosidase: E2E30_17810, E2E30_17820.
4-Coumaryl alcohol <=> p-Hydroxyphenyl lignin (R04007, EC 1.11.1.21). Catalysed by catalase-peroxidase: katG.
Coniferyl alcohol <=> Guaiacyl lignin (R02596, EC 1.11.1.21). Catalysed by catalase-peroxidase: katG.
Sinapyl alcohol <=> Syringyl lignin (R03919, EC 1.11.1.21). Catalysed by catalase-peroxidase: katG.
Itaconate <=> Itaconyl-CoA. ATP + Itaconate + CoA <=> ADP + Orthophosphate + Itaconyl-CoA (R02404, EC 6.2.1.5). Catalysed by succinyl-CoA synthetase alpha subunit: sucD; succinyl-CoA synthetase beta subunit: sucC.
GTP <=> GMP. GTP + H2O <=> GMP + Diphosphate (R00426, EC 3.6.1.9). Catalysed by nucleoside triphosphate diphosphatase: mazG.
GTP <=> Guanosine 3'-diphosphate 5'-triphosphate. ATP + GTP <=> AMP + Guanosine 3'-diphosphate 5'-triphosphate (R00429, EC 2.7.6.5). Catalysed by GTP diphosphokinase / guanosine-3',5'-bis(diphosphate) 3'-diphosphatase: E2E30_16170.
Guanosine 3'-diphosphate 5'-triphosphate <=> Guanosine 3',5'-bis(diphosphate). Guanosine 3'-diphosphate 5'-triphosphate + H2O <=> Guanosine 3',5'-bis(diphosphate) + Orthophosphate (R03409, EC 3.6.1.11, 3.6.1.40). Catalysed by exopolyphosphatase / guanosine-5'-triphosphate,3'-diphosphate pyrophosphatase: E2E30_06070, E2E30_14790.
Guanosine 3',5'-bis(diphosphate) <=> GDP. Guanosine 3',5'-bis(diphosphate) + H2O <=> GDP + Diphosphate (R00336, EC 3.1.7.2). Catalysed by GTP diphosphokinase / guanosine-3',5'-bis(diphosphate) 3'-diphosphatase: E2E30_16170.
GDP <=> GTP. GTP + Pyruvate <=> GDP + Phosphoenolpyruvate (R00430, EC 2.7.1.40). Catalysed by pyruvate kinase: pyk.
Xanthosine 5'-phosphate <=> Xanthosine. Xanthosine 5'-phosphate + H2O <=> Xanthosine + Orthophosphate (R02719, EC 3.1.3.5). Catalysed by 5'/3'-nucleotidase: surE.
dGTP <=> dGMP. dGTP + H2O <=> dGMP + Diphosphate (R01855, EC 3.6.1.-). Catalysed by XTP/dITP diphosphohydrolase: rdgB (E2E30_00940).
dGTP <=> Deoxyguanosine. dGTP + H2O <=> Deoxyguanosine + Triphosphate (R01856, EC 3.1.5.1). Catalysed by dGTPase: E2E30_11695.
Deoxyguanosine <=> dGMP. dGMP + H2O <=> Deoxyguanosine + Orthophosphate (R01968, EC 3.1.3.5). Catalysed by 5'/3'-nucleotidase: surE.
Dihydrofolate <=> Folate. Dihydrofolate + NAD+ <=> Folate + NADH + H+ (R02235, EC 1.5.1.3). Catalysed by dihydrofolate reductase: E2E30_00310.
Folate <=> Tetrahydrofolate. Tetrahydrofolate + 2 NAD+ <=> Folate + 2 NADH + 2 H+ (R00937, EC 1.5.1.3). Catalysed by dihydrofolate reductase: E2E30_00310.
Tetrahydrofolate <=> 10-Formyltetrahydrofolate. 10-Formyltetrahydrofolate + H2O <=> Formate + Tetrahydrofolate (R00944, EC 3.5.1.10). Catalysed by formyltetrahydrofolate deformylase: purU (E2E30_05505).
Folinic acid <=> 5,10-Methenyltetrahydrofolate. ATP + Folinic acid + H+ <=> ADP + Orthophosphate + 5,10-Methenyltetrahydrofolate (R02301, EC 6.3.3.2). Catalysed by 5-formyltetrahydrofolate cyclo-ligase: E2E30_09965.
Tetrahydrofolate <=> 10-Formyltetrahydrofolate. L-Methionyl-tRNA + 10-Formyltetrahydrofolate <=> Tetrahydrofolate + N-Formylmethionyl-tRNA (R03940, EC 2.1.2.9). Catalysed by methionyl-tRNA formyltransferase: E2E30_05880.
Tetrahydrofolate <=> 5,10-Methenyltetrahydrofolate. 5'-Phosphoribosylglycinamide + 5,10-Methenyltetrahydrofolate + H2O <=> 5'-Phosphoribosyl-N-formylglycinamide + Tetrahydrofolate (R04326, EC 2.1.2.2). Catalysed by phosphoribosylglycinamide formyltransferase 1: purN.
Folate <=> Tetrahydrofolate. Tetrahydrofolate + 2 NADP+ <=> Folate + 2 NADPH + 2 H+ (R00940, EC 1.5.1.3). Catalysed by dihydrofolate reductase: E2E30_00310.
Dihydrofolate <=> Folate. Dihydrofolate + NADP+ <=> Folate + NADPH + H+ (R02236, EC 1.5.1.3). Catalysed by dihydrofolate reductase: E2E30_00310.
Thiosulfate <=> Sulfite. Thiosulfate + Cyanide ion <=> Sulfite + Thiocyanate (R01931, EC 2.8.1.1). Catalysed by thiosulfate/3-mercaptopyruvate sulfurtransferase: sseA.
AMP <=> Adenine. AMP + H2O <=> Adenine + D-Ribose 5-phosphate (R00182, EC 3.2.2.4). Catalysed by AMP nucleosidase: E2E30_04085.
Adenosine <=> Adenine. Adenosine + Orthophosphate <=> Adenine + alpha-D-Ribose 1-phosphate (R01561, EC 2.4.2.1). Catalysed by purine-nucleoside/S-methyl-5'-thioadenosine phosphorylase / adenosine deaminase: pgeF.
AMP <=> Adenine. AMP + Diphosphate <=> Adenine + 5-Phospho-alpha-D-ribose 1-diphosphate (R00190, EC 2.4.2.7). Catalysed by adenine phosphoribosyltransferase: E2E30_10915.
ATP <=> AMP. ATP + H2O <=> AMP + Diphosphate (R00087, EC 3.6.1.9). Catalysed by nucleoside triphosphate diphosphatase: mazG.
dATP <=> dADP. dATP + Pyruvate <=> dADP + Phosphoenolpyruvate (R01138, EC 2.7.1.40). Catalysed by pyruvate kinase: pyk.
dADP <=> dAMP. ATP + dAMP <=> ADP + dADP (R01547, EC 2.7.4.3). Catalysed by adenylate kinase: E2E30_10565.
dAMP <=> Deoxyadenosine. dAMP + H2O <=> Deoxyadenosine + Orthophosphate (R02088, EC 3.1.3.5). Catalysed by 5'/3'-nucleotidase: surE.
Sulfite <=> Sulfate. Sulfite + Oxygen + H2O <=> Sulfate + Hydrogen peroxide (R00533, EC 1.8.3.1). Catalysed by sulfite oxidase: E2E30_19820.
Methanesulfonic acid <=> Sulfite. Methanesulfonic acid + Reduced FMN + Oxygen <=> FMN + Sulfite + H2O + Formaldehyde (R10206, EC 1.14.14.34, 1.14.14.5). Catalysed by FMN reductase: E2E30_15790.
L-Methionine <=> Methanethiol. L-Methionine + H2O <=> Methanethiol + Ammonia + 2-Oxobutanoate (R00654, EC 4.4.1.11). Catalysed by methionine-gamma-lyase: E2E30_16865.
L-Methionine <=> L-Methionine S-oxide. L-Methionine + Thioredoxin disulfide + H2O <=> L-Methionine S-oxide + Thioredoxin (R02025, EC 1.8.4.14). Catalysed by L-methionine (R)-S-oxide reductase: E2E30_06485.
Cob(I)yrinate a,c diamide <=> Adenosyl cobyrinate a,c diamide. Cob(I)yrinate a,c diamide + ATP <=> Adenosyl cobyrinate a,c diamide + Triphosphate (R05220, EC 2.5.1.17). Catalysed by cob(I)alamin adenosyltransferase: E2E30_17310; cob(I)alamin adenosyltransferase: cobO.
Phytyl diphosphate <=> Geranylgeranyl diphosphate. Geranylgeranyl diphosphate + 3 H+ + 3 NADPH <=> Phytyl diphosphate + 3 NADP+ (R02063, EC 1.3.1.83). Catalysed by geranylgeranyl diphosphate/geranylgeranyl-bacteriochlorophyllide a reductase: E2E30_16400.
1-(5'-Phosphoribosyl)-5-amino-4-imidazolecarboxamide <=> 5-Amino-4-imidazolecarboxyamide. 1-(5'-Phosphoribosyl)-5-amino-4-imidazolecarboxamide + Diphosphate <=> 5-Amino-4-imidazolecarboxyamide + 5-Phospho-alpha-D-ribose 1-diphosphate (R04378, EC 2.4.2.7). Catalysed by adenine phosphoribosyltransferase: E2E30_10915.
Hypoxanthine <=> Adenine. Adenine + H2O <=> Hypoxanthine + Ammonia (R01244, EC 3.5.4.2). Catalysed by adenine deaminase: E2E30_16855.
all-trans-Neurosporene <=> Chloroxanthin. all-trans-Neurosporene + H2O <=> Chloroxanthin (R07532, EC 4.2.1.131). Catalysed by carotenoid 1,2-hydratase: E2E30_16245.
Chloroxanthin <=> 3,4-Dihydrospheroidene. Chloroxanthin + S-Adenosyl-L-methionine <=> 3,4-Dihydrospheroidene + S-Adenosyl-L-homocysteine (R07533, EC 2.1.1.210). Catalysed by demethylspheroidene O-methyltransferase: E2E30_16255.
Chloroxanthin <=> Demethylspheroidene (R07534, EC 1.3.99.27). Catalysed by 1-hydroxycarotenoid 3,4-desaturase: crtI.
Demethylspheroidene <=> Spheroidene. Demethylspheroidene + S-Adenosyl-L-methionine <=> Spheroidene + S-Adenosyl-L-homocysteine (R07535, EC 2.1.1.210). Catalysed by demethylspheroidene O-methyltransferase: E2E30_16255.
Spheroidene <=> Hydroxyspheroidene. Spheroidene + H2O <=> Hydroxyspheroidene (R07536, EC 4.2.1.131). Catalysed by carotenoid 1,2-hydratase: E2E30_16245.
Spheroidenone <=> Hydroxyspheroidenone. Spheroidenone + H2O <=> Hydroxyspheroidenone (R07539, EC 4.2.1.131). Catalysed by carotenoid 1,2-hydratase: E2E30_16245.
Dimethylallyl diphosphate <=> tRNA containing 6-isopentenyladenosine. Dimethylallyl diphosphate + tRNA adenine <=> Diphosphate + tRNA containing 6-isopentenyladenosine (R01122, EC 2.5.1.75). Catalysed by tRNA dimethylallyltransferase: miaA (E2E30_07725).
3-Methyl-2-oxobutanoic acid <=> L-Valine. L-Valine + H2O + NAD+ <=> 3-Methyl-2-oxobutanoic acid + Ammonia + NADH + H+ (R01434, EC 1.4.1.9). Catalysed by leucine dehydrogenase: E2E30_07170.
3-Methyl-2-oxobutanoic acid <=> [Dihydrolipoyllysine-residue (2-methylpropanoyl)transferase] S-(2-methylpropanoyl)dihydrolipoyllysine. 3-Methyl-2-oxobutanoic acid + Enzyme N6-(lipoyl)lysine <=> [Dihydrolipoyllysine-residue (2-methylpropanoyl)transferase] S-(2-methylpropanoyl)dihydrolipoyllysine + CO2 (R01701, EC 1.2.4.4). Catalysed by 2-oxoisovalerate dehydrogenase E1 component subunit alpha: E2E30_17955; 2-oxoisovalerate dehydrogenase E1 component subunit beta: E2E30_17960.
2-Oxobutanoate <=> 2-(alpha-Hydroxypropyl)thiamine diphosphate. 2-Oxobutanoate + Thiamin diphosphate <=> 2-(alpha-Hydroxypropyl)thiamine diphosphate + CO2 (R10996, EC 1.2.4.4). Catalysed by 2-oxoisovalerate dehydrogenase E1 component subunit alpha: E2E30_17955; 2-oxoisovalerate dehydrogenase E1 component subunit beta: E2E30_17960.
2-(alpha-Hydroxypropyl)thiamine diphosphate <=> Enzyme N6-(S-propyldihydrolipoyl)lysine. 2-(alpha-Hydroxypropyl)thiamine diphosphate + Enzyme N6-(lipoyl)lysine <=> Enzyme N6-(S-propyldihydrolipoyl)lysine + Thiamin diphosphate (R10997, EC 1.2.4.4). Catalysed by 2-oxoisovalerate dehydrogenase E1 component subunit alpha: E2E30_17955; 2-oxoisovalerate dehydrogenase E1 component subunit beta: E2E30_17960.
(S)-3-Methyl-2-oxopentanoic acid <=> L-Isoleucine. L-Isoleucine + NAD+ + H2O <=> (S)-3-Methyl-2-oxopentanoic acid + Ammonia + NADH + H+ (R02196, EC 1.4.1.9). Catalysed by leucine dehydrogenase: E2E30_07170.
(S)-3-Methyl-2-oxopentanoic acid <=> [Dihydrolipoyllysine-residue (2-methylpropanoyl)transferase] S-(2-methylbutanoyl)dihydrolipoyllysine. (S)-3-Methyl-2-oxopentanoic acid + Enzyme N6-(lipoyl)lysine <=> [Dihydrolipoyllysine-residue (2-methylpropanoyl)transferase] S-(2-methylbutanoyl)dihydrolipoyllysine + CO2 (R04225, EC 1.2.4.4). Catalysed by 2-oxoisovalerate dehydrogenase E1 component subunit alpha: E2E30_17955; 2-oxoisovalerate dehydrogenase E1 component subunit beta: E2E30_17960.
(S)-2-Methylbutanoyl-CoA <=> [Dihydrolipoyllysine-residue (2-methylpropanoyl)transferase] S-(2-methylbutanoyl)dihydrolipoyllysine. (S)-2-Methylbutanoyl-CoA + Enzyme N6-(dihydrolipoyl)lysine <=> CoA + [Dihydrolipoyllysine-residue (2-methylpropanoyl)transferase] S-(2-methylbutanoyl)dihydrolipoyllysine (R03174, EC 2.3.1.168). Catalysed by 2-oxoisovalerate dehydrogenase E2 component (dihydrolipoyl transacylase): E2E30_17965.
alpha-D-Glucose <=> D-Fructose (R00878, EC 5.3.1.5). Catalysed by xylose isomerase: xylA (E2E30_06270).
D-Fructose <=> D-Fructose 6-phosphate. ATP + D-Fructose <=> ADP + D-Fructose 6-phosphate (R00760, EC 2.7.1.4). Catalysed by fructokinase: E2E30_04540, E2E30_08050.
D-Fructose 1-phosphate <=> Glycerone phosphate. D-Fructose 1-phosphate <=> Glycerone phosphate + D-Glyceraldehyde (R02568, EC 4.1.2.13). Catalysed by fructose-bisphosphate aldolase, class I: E2E30_09925.
D-Mannose <=> D-Mannose 6-phosphate. Protein N(pi)-phospho-L-histidine + D-Mannose <=> Protein histidine + D-Mannose 6-phosphate (R02630, EC 2.7.1.191). Catalysed by mannose PTS system EIIA component: E2E30_05920.
alpha-D-Glucose <=> beta-D-Glucose (R01602, EC 5.1.3.3). Catalysed by aldose 1-epimerase: E2E30_06905.
beta-D-Glucose <=> beta-D-Glucose 6-phosphate. ATP + beta-D-Glucose <=> ADP + beta-D-Glucose 6-phosphate (R01600, EC 2.7.1.2). Catalysed by glucokinase: glk.
CTP <=> CMP. CTP + H2O <=> CMP + Diphosphate (R00515, EC 3.6.1.9, 3.6.1.-). Catalysed by nucleoside triphosphate diphosphatase: mazG; nucleoside triphosphate pyrophosphatase: maf (E2E30_13520), E2E30_15445.
CMP <=> Cytidine. CMP + H2O <=> Cytidine + Orthophosphate (R00511, EC 3.1.3.5). Catalysed by 5'/3'-nucleotidase: surE.
Cytidine <=> Uridine. Cytidine + H2O <=> Uridine + Ammonia (R01878, EC 3.5.4.5). Catalysed by cytidine deaminase: E2E30_11195.
CDP <=> CMP. ATP + CMP <=> ADP + CDP (R00512, EC 2.7.4.25). Catalysed by CMP/dCMP kinase: E2E30_07395.
dCTP <=> dUTP. dCTP + H2O <=> dUTP + Ammonia (R02325, EC 3.5.4.13). Catalysed by dCTP deaminase: E2E30_11205.
dUDP <=> dUMP. ATP + dUMP <=> ADP + dUDP (R02098, EC 2.7.4.9). Catalysed by dTMP kinase: E2E30_06205.
L-Serine <=> 5,10-Methylenetetrahydromethanopterin. L-Serine + 5,6,7,8-Tetrahydromethanopterin <=> 5,10-Methylenetetrahydromethanopterin + Glycine + H2O (R09099, EC 2.1.2.1). Catalysed by glycine hydroxymethyltransferase: E2E30_15985.
N-Acetyl-D-glucosamine <=> N-Acetyl-alpha-D-glucosamine 1-phosphate. N-Acetyl-D-glucosamine + ATP <=> N-Acetyl-alpha-D-glucosamine 1-phosphate + ADP (R08968, EC 2.7.1.162, 2.7.1.-). Catalysed by N-acetylmuramate 1-kinase: E2E30_02010.
Chitobiose <=> N-Acetyl-D-glucosamine. Chitobiose + H2O <=> 2 N-Acetyl-D-glucosamine (R00022, EC 3.2.1.52). Catalysed by beta-N-acetylhexosaminidase: E2E30_11660; hexosaminidase: E2E30_09725.
Uroporphyrinogen I <=> Coproporphyrinogen I. Uroporphyrinogen I <=> Coproporphyrinogen I + 4 CO2 (R04972, EC 4.1.1.37). Catalysed by uroporphyrinogen decarboxylase: E2E30_15455.
Protoporphyrin <=> Magnesium protoporphyrin. ATP + Protoporphyrin + Magnesium cation + H2O <=> ADP + Orthophosphate + Magnesium protoporphyrin + 2 H+ (R03877, EC 6.6.1.1). Catalysed by magnesium chelatase subunit H: E2E30_16360; magnesium chelatase subunit D: E2E30_16230; magnesium chelatase subunit I: E2E30_16225.
Magnesium protoporphyrin <=> Magnesium protoporphyrin monomethyl ester. S-Adenosyl-L-methionine + Magnesium protoporphyrin <=> S-Adenosyl-L-homocysteine + Magnesium protoporphyrin monomethyl ester (R04237, EC 2.1.1.11). Catalysed by magnesium-protoporphyrin O-methyltransferase: E2E30_16350.
Links NADPH + Magnesium protoporphyrin monomethyl ester and NADP+ + Divinylprotochlorophyllide. Magnesium protoporphyrin monomethyl ester + 3 NADPH + 3 H+ + 3 Oxygen <=> Divinylprotochlorophyllide + 3 NADP+ + 5 H2O (R10068, EC 1.14.13.81). Catalysed by magnesium-protoporphyrin IX monomethyl ester (oxidative) cyclase: acsF (E2E30_16320).
Chlorophyllide <=> Chlorophyll a. Chlorophyllide + Phytyl diphosphate <=> Chlorophyll a + Diphosphate (R06284, EC 2.5.1.62). Catalysed by chlorophyll/bacteriochlorophyll a synthase: chlG (E2E30_16390).
Protochlorophyllide <=> Chlorophyllide. Chlorophyllide + Oxidized ferredoxin + 2 ADP + 2 Orthophosphate <=> Protochlorophyllide + Reduced ferredoxin + 2 ATP + 2 H2O (R06282, EC 1.3.7.7). Catalysed by light-independent protochlorophyllide reductase subunit L: E2E30_16355; light-independent protochlorophyllide reductase subunit N: E2E30_16370; light-independent protochlorophyllide reductase subunit B: E2E30_16365.
Divinylprotochlorophyllide <=> Protochlorophyllide. Divinylprotochlorophyllide + NADPH + H+ <=> Protochlorophyllide + NADP+ (R06896, EC 1.3.1.75). Catalysed by divinyl chlorophyllide a 8-vinyl-reductase: E2E30_04750.
Heme <=> Heme O. Heme + H2O + trans,trans-Farnesyl diphosphate <=> Heme O + Diphosphate (R07411, EC 2.5.1.141). Catalysed by heme o synthase: E2E30_16600.
Heme O <=> Heme A. Heme O + H2O + 2 Acceptor <=> Heme A + 2 Reduced acceptor (R07412, EC 1.17.99.9). Catalysed by heme a synthase: E2E30_01625.
L-Proline <=> Hydroxyproline. L-Proline + 2-Oxoglutarate + Oxygen <=> Hydroxyproline + Succinate + CO2 (R01252, EC 1.14.11.2). Catalysed by prolyl 4-hydroxylase: E2E30_01985, E2E30_07240, E2E30_10105.
Hydroxyproline <=> L-1-Pyrroline-3-hydroxy-5-carboxylate. Hydroxyproline + NAD+ <=> L-1-Pyrroline-3-hydroxy-5-carboxylate + NADH + H+ (R03291, EC 1.5.1.2). Catalysed by pyrroline-5-carboxylate reductase: proC.
Hydroxyproline <=> L-1-Pyrroline-3-hydroxy-5-carboxylate. Hydroxyproline + NADP+ <=> L-1-Pyrroline-3-hydroxy-5-carboxylate + NADPH + H+ (R03293, EC 1.5.1.2). Catalysed by pyrroline-5-carboxylate reductase: proC.
UMP <=> UTP. UTP + H2O <=> UMP + Diphosphate (R00662, EC 3.6.1.9, 3.6.1.-). Catalysed by nucleoside triphosphate diphosphatase: mazG; nucleoside triphosphate pyrophosphatase: maf, E2E30_15445.
UMP <=> Uridine. UMP + H2O <=> Uridine + Orthophosphate (R00963, EC 3.1.3.5). Catalysed by 5'/3'-nucleotidase: surE.
Riboflavin <=> FMN. FMN + H2O <=> Riboflavin + Orthophosphate (R00548, EC 3.1.3.2). Catalysed by 4-phytase / acid phosphatase: E2E30_12160; acid phosphatase (class A): E2E30_12190.
Thiamin diphosphate <=> Thiamin monophosphate. Thiamin diphosphate + H2O <=> Thiamin monophosphate + Orthophosphate (R00615, EC 3.6.1.-). Catalysed by ribosome biogenesis GTPase / thiamine phosphate phosphatase: rsgA.
Thiamin diphosphate <=> Thiamin triphosphate. Thiamin diphosphate + ADP <=> Thiamin triphosphate + AMP (R11319, EC 2.7.4.3). Catalysed by adenylate kinase: E2E30_10565.
Inositol 1-phosphate <=> myo-Inositol. Inositol 1-phosphate + H2O <=> myo-Inositol + Orthophosphate (R01185, EC 3.1.3.25). Catalysed by myo-inositol-1(or 4)-monophosphatase: E2E30_02500, E2E30_09880.
myo-Inositol <=> 2,4,6/3,5-Pentahydroxycyclohexanone. myo-Inositol + NAD+ <=> 2,4,6/3,5-Pentahydroxycyclohexanone + NADH + H+ (R01183, EC 1.1.1.18). Catalysed by myo-inositol 2-dehydrogenase / D-chiro-inositol 1-dehydrogenase: E2E30_16500.
Menaquinone <=> Menaquinol. Menaquinone + H+ + NADH <=> Menaquinol + NAD+ (R02964, EC 1.6.5.2). Catalysed by NAD(P)H dehydrogenase (quinone): E2E30_06575, E2E30_06595; NAD(P)H dehydrogenase (quinone): wrbA (E2E30_10285).
3,4-Dihydroxybenzoate <=> 4-Carboxy-2-hydroxymuconate semialdehyde. 3,4-Dihydroxybenzoate + Oxygen <=> 4-Carboxy-2-hydroxymuconate semialdehyde (R01632, EC 1.13.11.8). Catalysed by protocatechuate 4,5-dioxygenase, alpha chain: ligA (E2E30_05175), ligA (E2E30_05500); protocatechuate 4,5-dioxygenase, beta chain: E2E30_05180, E2E30_05495.
